Reactions with no subsystem in Shouchella clausii KSM-K16 (part 1 of 2)
Subsystem of KBase model GCF_000009825.1, a genome-scale metabolic model of Shouchella clausii KSM-K16. It holds 269 reactions and 224 genes.

reaction | equation | compartment | EC | gene rule | PMID
FACOAL160(ISO) | ATP + CoA + fa6 → PPi + AMP + fa6coa | cytosol | 6.2.1.3 | ABC_RS01900 and ABC_RS03135 and ABC_RS13920 and ABC_RS18720 | -
isohexadecanoyl-1-acylglycerol-3-phosphate O-acyltransferase | fa6coa + 1-isohexadecanoyl-sn-glycerol 3-phosphate → CoA + H+ + 1,2-diisohexadecanoyl-sn-glycerol 3-phosphate | cytosol | 2.3.1.51 | ABC_RS09805 | -
isohexadecanoyl-phosphatidate cytidylyltransferase | CTP + 1,2-diisohexadecanoyl-sn-glycerol 3-phosphate ⇌ PPi + H+ + CDP-1,2-diisohexadecanoylglycerol | cytosol | 2.7.7.41 | ABC_RS11655 | -
isohexadecanoyl-CDPdiacylglycerol:sn-glycerol-3-phosphate 3-phosphatidyltransferase | Glycerol-3-phosphate + CDP-1,2-diisohexadecanoylglycerol ⇌ CMP + Diisohexadecanoylphosphatidylglycerophosphate | cytosol | 2.7.8.5 | ABC_RS11480 | -
isohexadecanoyl-Diacylglycerol kinase | ATP + 1,2-Diisohexadecanoyl-sn-glycerol ⇌ ADP + 1,2-diisohexadecanoyl-sn-glycerol 3-phosphate | cytosol | 2.7.1.107 | ABC_RS08800 | -
isohexadecanoyl-glycerol-3-phosphate O-acyltransferase | Glycerol-3-phosphate + fa6coa → CoA + 1-isohexadecanoyl-sn-glycerol 3-phosphate | cytosol | 2.3.1.15 | ABC_RS09825 and ABC_RS11990 | -
14-methyl-pentadecanoyl-ACP:[acyl-carrier-protein] transferase | CoA + 2 H+ + 14-methyl-pentadecanoyl-ACP ⇌ fa6coa + ACP | cytosol | 2.3.1.0 | ABC_RS11985 | -
[Acyl-carrier-protein] acetyltransferase | CoA + Myristoyl-ACP ⇌ Myristoyl-CoA + ACP | cytosol | - | ABC_RS11985 | -
myristoyl-glycerol-3-phosphate O-acyltransferase | Glycerol-3-phosphate + Myristoyl-CoA → CoA + 1-tetradecanoyl-sn-glycerol 3-phosphate | cytosol | 2.3.1.15 | ABC_RS09825 and ABC_RS11990 | -
myristoyl-1-acylglycerol-3-phosphate O-acyltransferase | H+ + Myristoyl-CoA + 1-tetradecanoyl-sn-glycerol 3-phosphate → CoA + 1,2-ditetradecanoyl-sn-glycerol 3-phosphate | cytosol | 2.3.1.51 | ABC_RS09805 | -
stearyl-ACP:[acyl-carrier-protein] transferase | CoA + H+ + Octodecanoyl-ACP ⇌ strcoa + ACP | cytosol | 2.3.1.3 | ABC_RS11985 | -
stearoyl-1-acylglycerol-3-phosphate O-acyltransferase | H+ + strcoa + 1-octadecanoyl-sn-glycerol 3-phosphate → CoA + 1,2-dioctadecanoyl-sn-glycerol 3-phosphate | cytosol | 2.3.1.51 | ABC_RS09805 | -
13-methyl-tetra-decanoyl-ACP:[acyl-carrier-protein] transferase | CoA + 2 H+ + 13-methyl-tetra-decanoyl-ACP ⇌ fa3coa + ACP | cytosol | 2.3.1.0 | ABC_RS11985 | -
isopentadecanoyl-glycerol-3-phosphate O-acyltransferase | Glycerol-3-phosphate + fa3coa → CoA + 1-isopentadecanoyl-sn-glycerol 3-phosphate | cytosol | 2.3.1.15 | ABC_RS09825 and ABC_RS11990 | -
isopentadecanoyl-1-acylglycerol-3-phosphate O-acyltransferase | fa3coa + 1-isopentadecanoyl-sn-glycerol 3-phosphate → CoA + H+ + 1,2-diisopentadecanoyl-sn-glycerol 3-phosphate | cytosol | 2.3.1.51 | ABC_RS09805 | -
isopentadecanoyl-Diacylglycerol kinase | ATP + 1,2-Diisopentadecanoyl-sn-glycerol ⇌ ADP + 1,2-diisopentadecanoyl-sn-glycerol 3-phosphate | cytosol | 2.7.1.107 | ABC_RS08800 | -
isopentadecanoyl-phosphatidate cytidylyltransferase | CTP + 1,2-diisopentadecanoyl-sn-glycerol 3-phosphate ⇌ PPi + H+ + CDP-1,2-diisopentadecanoylglycerol | cytosol | 2.7.7.41 | ABC_RS11655 | -
isopentadecanoyl-CDPdiacylglycerol:sn-glycerol-3-phosphate 3-phosphatidyltransferase | Glycerol-3-phosphate + CDP-1,2-diisopentadecanoylglycerol ⇌ CMP + Diisopentadecanoylphosphatidylglycerophosphate | cytosol | 2.7.8.5 | ABC_RS11480 | -
2-methylbutanoyl-CoA:[acyl-carrier-protein] transferase | 2-Methylbutyryl-CoA + ACP ⇌ CoA + H+ + 2-methylbutyryl-ACP | cytosol | 2.3.1.0 | ABC_RS11985 | -
4-methyl-3-oxo-hexanoyl-ACP:malonyl-[acyl-carrier-protein] C-acyltransferase (decarboxylating) | Malonyl-acyl-carrierprotein- + 2-methylbutyryl-ACP → CO2 + ACP + 4-methyl-3-oxo-hexanoyl-ACP | cytosol | 2.3.1.0 | ABC_RS13285 and ABC_RS13280 | -
2-methylpropionyl-CoA:[acyl-carrier-protein] transferase | Isobutyryl-CoA + ACP ⇌ CoA + H+ + isobutyryl-ACP | cytosol | 2.3.1.0 | ABC_RS11985 | -
2-methylpropionyl-ACP:malonyl-[acyl-carrier-protein] C-acyltransferase (decarboxylating) | Malonyl-acyl-carrierprotein- + isobutyryl-ACP → CO2 + ACP + 4-methyl-3-oxo-pentanoyl-ACP | cytosol | 2.3.1.0 | ABC_RS13285 and ABC_RS13280 | -
14-methyl-hexa-decanoyl-ACP:[acyl-carrier-protein] transferase | CoA + 2 H+ + 14-methyl-hexa-decanoyl-ACP ⇌ fa12coa + ACP | cytosol | 2.3.1.0 | ABC_RS11985 | -
anteisoheptadecanoyl-1-acylglycerol-3-phosphate O-acyltransferase | fa12coa + 1-anteisoheptadecanoyl-sn-glycerol 3-phosphate → CoA + H+ + 1,2-dianteisoheptadecanoyl-sn-glycerol 3-phosphate | cytosol | 2.3.1.51 | ABC_RS09805 | -
anteisoheptadecanoyl-Diacylglycerol kinase | ATP + 1,2-Dianteisoheptadecanoyl-sn-glycerol ⇌ ADP + 1,2-dianteisoheptadecanoyl-sn-glycerol 3-phosphate | cytosol | 2.7.1.107 | ABC_RS08800 | -
anteisoheptadecanoyl-phosphatidate cytidylyltransferase | CTP + 1,2-dianteisoheptadecanoyl-sn-glycerol 3-phosphate ⇌ PPi + H+ + CDP-1,2-dianteisoheptadecanoylglycerol | cytosol | 2.7.7.41 | ABC_RS11655 | -
anteisoheptadecanoyl-CDPdiacylglycerol:sn-glycerol-3-phosphate 3-phosphatidyltransferase | Glycerol-3-phosphate + CDP-1,2-dianteisoheptadecanoylglycerol ⇌ CMP + Dianteisoheptadecanoylphosphatidylglycerophosphate | cytosol | 2.7.8.5 | ABC_RS11480 | -
anteisoheptadecanoyl-Phosphatidylglycerophosphate phosphohydrolase | H2O + Dianteisoheptadecanoylphosphatidylglycerophosphate → Phosphate + H+ + Dianteisoheptadecanoylphosphatidylglycerol | cytosol | 3.1.3.27 | - | -
anteisoheptadecanoyl-cardiolipin synthase | 2 Dianteisoheptadecanoylphosphatidylglycerol ⇌ Glycerol + Anteisoheptadecanoylcardiolipin (B. subtilis) | cytosol | - | ABC_RS09545 and ABC_RS20120 | -
stearoyl-cardiolipin synthase | 2 Phosphatidylglycerol dioctadecanoyl ⇌ Glycerol + Stearoylcardiolipin (B. subtilis) | cytosol | - | ABC_RS09545 and ABC_RS20120 | -
isoheptadecanoyl-cardiolipin synthase | 2 Diisoheptadecanoylphosphatidylglycerol ⇌ Glycerol + Isoheptadecanoylcardiolipin (B. subtilis) | cytosol | - | ABC_RS09545 and ABC_RS20120 | -
myristoyl-cardiolipin synthase | 2 Phosphatidylglycerol ditetradecanoyl ⇌ Glycerol + Myristoylcardiolipin (B. subtilis) | cytosol | - | ABC_RS09545 and ABC_RS20120 | -
isohexadecanoyl-cardiolipin synthase | 2 Diisohexadecanoylphosphatidylglycerol ⇌ Glycerol + Isohexadecanoylcardiolipin (B. subtilis) | cytosol | - | ABC_RS09545 and ABC_RS20120 | -
isopentadecanoyl-cardiolipin synthase | 2 Diisopentadecanoylphosphatidylglycerol ⇌ Glycerol + Isopentadecanoylcardiolipin (B. subtilis) | cytosol | - | ABC_RS09545 and ABC_RS20120 | -
palmitoyl-cardiolipin synthase | 2 Phosphatidylglycerol dihexadecanoyl ⇌ Glycerol + Palmitoylcardiolipin (B. subtilis) | cytosol | - | ABC_RS09545 and ABC_RS20120 | -
isotetradecanoyl-cardiolipin synthase | 2 Diisotetradecanoylphosphatidylglycerol ⇌ Glycerol + Isotetradecanoylcardiolipin (B. subtilis) | cytosol | - | ABC_RS09545 and ABC_RS20120 | -
anteisopentadecanoyl-cardiolipin synthase | 2 Dianteisopentadecanoylphosphatidylglycerol ⇌ Glycerol + Anteisopentadecanoylcardiolipin (B. subtilis) | cytosol | - | ABC_RS09545 and ABC_RS20120 | -
GramPositiveBiomass auto biomass | 41.2914 ATP + 0.00793966 NAD + 0.00793966 NADP + 0.00793966 CoA + 0.00793966 FAD + 0.00793966 Pyridoxal phosphate + 0.00793966 S-Adenosyl-L-methionine + 0.261005 L-Glutamate + 0.00793966 Heme + 0.00793966 Mn2+ + 0.409331 Glycine + 0.00793966 Zn2+ + 0.267561 L-Alanine + 0.0424026 GTP + 0.323695 L-Lysine + 0.148326 L-Aspartate + 0.00793966 GSH + 0.00793966 Sulfate + 0.193398 L-Arginine + 0.0261242 CTP + 0.261005 L-Glutamine + 0.216753 L-Serine + 0.00793966 TPP + 0.00793966 Cu2+ + 0.113498 L-Methionine + 0.0282247 UTP + 0.00793966 Ca2+ + 0.0544956 L-Tryptophan + 0.176189 L-Phenylalanine + 41.257 H+ + 0.11104 L-Tyrosine + 0.056954 L-Cysteine + 0.00793966 Tetrahydrofolate + 0.00793966 Cl- + 0.34746 L-Leucine + 0.0148349 dATP + 0.00793966 Putrescine + 0.0819482 L-Histidine + 0.161028 L-Proline + 0.148326 L-Asparagine + 0.00793966 Co2+ + 0.307716 L-Valine + 0.186842 L-Threonine + 0.00793966 Calomide + 0.00793966 10-Formyltetrahydrofolate + 0.00793966 K+ + 0.00793966 Riboflavin + 0.0120399 dGTP + 0.00793966 Mg + 0.00793966 Spermidine + 0.270429 L-Isoleucine + 0.00793966 5-Methyltetrahydrofolate + 0.0120399 dCTP + 0.0148349 TTP + 0.00793966 Siroheme + 0.00180606 Bactoprenyl diphosphate + 0.00793966 Fe2+ + 0.00793966 fe3 + 0.00180606 tcam + 0.00793966 ACP + 0.00793966 2-Demethylmenaquinone 8 + 0.00793966 Menaquinone 8 + 0.00858713 phosphatidylethanolamine dioctadecanoyl + 0.00858713 Phosphatidylglycerol dioctadecanoyl + 0.00793966 Ubiquinone-8 + 0.00180606 Peptidoglycan polymer (n subunits) + 0.00180606 glycerol teichoic acid (n=45), linked, unsubstituted + 0.00180606 glycerol teichoic acid (n=45), linked, D-ala substituted + 0.00180606 glycerol teichoic acid (n=45), linked, glucose substituted + 0.00858713 Diisoheptadecanoylphosphatidylethanolamine + 0.00858713 Dianteisoheptadecanoylphosphatidylethanolamine + 0.00858713 Diisoheptadecanoylphosphatidylglycerol + 0.00858713 Dianteisoheptadecanoylphosphatidylglycerol + 0.00180606 Stearoyllipoteichoic acid (n=24), linked, unsubstituted + 0.00180606 Isoheptadecanoyllipoteichoic acid (n=24), linked, unsubstituted + 0.00180606 Anteisoheptadecanoyllipoteichoic acid (n=24), linked, unsubstituted + 0.00180606 Stearoyllipoteichoic acid (n=24), linked, glucose substituted + 0.00180606 Isoheptadecanoyllipoteichoic acid (n=24), linked, glucose substituted + 0.00180606 Anteisoheptadecanoyllipoteichoic acid (n=24), linked, glucose substituted + 0.00180606 Stearoyllipoteichoic acid (n=24), linked, N-acetyl-D-glucosamine + 0.00180606 Isoheptadecanoyllipoteichoic acid (n=24), linked, N-acetyl-D-glucosamine + 0.00180606 Anteisoheptadecanoyllipoteichoic acid (n=24), linked, N-acetyl-D-glucosamine + 0.00180606 Stearoyllipoteichoic acid (n=24), linked, D-alanine substituted + 0.00180606 Isoheptadecanoyllipoteichoic acid (n=24), linked, D-alanine substituted + 0.00180606 Anteisoheptadecanoyllipoteichoic acid (n=24), linked, D-alanine substituted + 0.00858713 Stearoylcardiolipin (B. subtilis) + 0.00858713 Isoheptadecanoylcardiolipin (B. subtilis) + 0.00858713 Anteisoheptadecanoylcardiolipin (B. subtilis) + Protein biosynthesis + DNA replication + RNA transcription → 45.354 H2O + 41.257 ADP + 41.2491 Phosphate + 0.184896 PPi + 0.00793966 Dimethylbenzimidazole + 0.00793966 Cobinamide + Biomass + 0.00793966 apo-ACP + 0.00722423 Peptidoglycan polymer (n-1 subunits) | cytosol | - | - | -
Teichoic acid (glucose substituted) export | Prenol-45n teichoic acid-glucose substituted + Peptidoglycan polymer (n-1 subunits) ⇌ H+ + Undecaprenylphosphate + glycerol teichoic acid (n=45), linked, glucose substituted | cytosol | 3.6.3.40 | ABC_RS17440 and ABC_RS17445 | -
Teichoic acid (unsubstituted) export | Prenol-45n teichoic acid + Peptidoglycan polymer (n-1 subunits) ⇌ H+ + Undecaprenylphosphate + glycerol teichoic acid (n=45), linked, unsubstituted | cytosol | 3.6.3.40 | ABC_RS17440 and ABC_RS17445 | -
Teichoic acid (D-alanine substituted) export | Prenol-45n teichoic acid-alanine substituted + Peptidoglycan polymer (n-1 subunits) ⇌ H+ + Undecaprenylphosphate + glycerol teichoic acid (n=45), linked, D-ala substituted | cytosol | 3.6.3.40 | ABC_RS17440 and ABC_RS17445 | -
Peptidoglycan subunit synthesis | Undecaprenyl-diphospho-N-acetylmuramoyl--N-acetylglucosamine-L-ala-D-glu-meso-2-6-diaminopimeloyl-D-ala-D-ala + Peptidoglycan polymer (n-1 subunits) ⇌ Bactoprenyl diphosphate + Peptidoglycan polymer (n subunits) | cytosol | - | ABC_RS07760 and ABC_RS08080 and ABC_RS20150 and ABC_RS14350 and ABC_RS10730 | -
anteisoheptadecanoyl-CDPdiacylglycerol-serine O-phosphatidyltransferase | L-Serine + CDP-1,2-dianteisoheptadecanoylglycerol → CMP + 2 H+ + Dianteisoheptadecanoylphosphatidylserine | cytosol | 2.7.8.8 | - | -
anteisoheptadecanoyl-phosphatidylserine decarboxylase | 2 H+ + Dianteisoheptadecanoylphosphatidylserine → CO2 + Dianteisoheptadecanoylphosphatidylethanolamine | cytosol | 4.1.1.65 | - | -
anteisoheptadecanoyl-glycerol-3-phosphate O-acyltransferase | Glycerol-3-phosphate + fa12coa → CoA + 1-anteisoheptadecanoyl-sn-glycerol 3-phosphate | cytosol | 2.3.1.15 | ABC_RS09825 and ABC_RS11990 | -
12-methyl-tetra-decanoyl-ACP:[acyl-carrier-protein] transferase | CoA + 2 H+ + 12-methyl-tetra-decanoyl-ACP ⇌ fa4coa + ACP | cytosol | 2.3.1.0 | ABC_RS11985 | -
anteisopentadecanoyl-glycerol-3-phosphate O-acyltransferase | Glycerol-3-phosphate + fa4coa → CoA + 1-anteisopentadecanoyl-sn-glycerol 3-phosphate | cytosol | 2.3.1.15 | ABC_RS09825 and ABC_RS11990 | -
anteisopentadecanoyl-1-acylglycerol-3-phosphate O-acyltransferase | fa4coa + 1-anteisopentadecanoyl-sn-glycerol 3-phosphate → CoA + H+ + 1,2-dianteisopentadecanoyl-sn-glycerol 3-phosphate | cytosol | 2.3.1.51 | ABC_RS09805 | -
anteisopentadecanoyl-phosphatidate cytidylyltransferase | CTP + 1,2-dianteisopentadecanoyl-sn-glycerol 3-phosphate ⇌ PPi + H+ + CDP-1,2-dianteisopentadecanoylglycerol | cytosol | 2.7.7.41 | ABC_RS11655 | -
anteisopentadecanoyl-CDPdiacylglycerol:sn-glycerol-3-phosphate 3-phosphatidyltransferase | Glycerol-3-phosphate + CDP-1,2-dianteisopentadecanoylglycerol ⇌ CMP + Dianteisopentadecanoylphosphatidylglycerophosphate | cytosol | 2.7.8.5 | ABC_RS11480 | -
anteisopentadecanoyl-Diacylglycerol kinase | ATP + 1,2-Dianteisopentadecanoyl-sn-glycerol ⇌ ADP + 1,2-dianteisopentadecanoyl-sn-glycerol 3-phosphate | cytosol | 2.7.1.107 | ABC_RS08800 | -
12-methyl-tridecanoyl-ACP:[acyl-carrier-protein] transferase | CoA + 2 H+ + 12-methyl-tridecanoyl-ACP ⇌ fa1coa + ACP | cytosol | 2.3.1.0 | ABC_RS11985 | -
isotetradecanoyl-1-acylglycerol-3-phosphate O-acyltransferase | fa1coa + 1-isotetradecanoyl-sn-glycerol 3-phosphate → CoA + H+ + 1,2-diisotetradecanoyl-sn-glycerol 3-phosphate | cytosol | 2.3.1.51 | ABC_RS09805 | -
isotetradecanoyl-phosphatidate cytidylyltransferase | CTP + 1,2-diisotetradecanoyl-sn-glycerol 3-phosphate ⇌ PPi + H+ + CDP-1,2-diisotetradecanoylglycerol | cytosol | 2.7.7.41 | ABC_RS11655 | -
isotetradecanoyl-CDPdiacylglycerol:sn-glycerol-3-phosphate 3-phosphatidyltransferase | Glycerol-3-phosphate + CDP-1,2-diisotetradecanoylglycerol ⇌ CMP + Diisotetradecanoylphosphatidylglycerophosphate | cytosol | 2.7.8.5 | ABC_RS11480 | -
isotetradecanoyl-Diacylglycerol kinase | ATP + 1,2-Diisotetradecanoyl-sn-glycerol ⇌ ADP + 1,2-diisotetradecanoyl-sn-glycerol 3-phosphate | cytosol | 2.7.1.107 | ABC_RS08800 | -
isotetradecanoyl-glycerol-3-phosphate O-acyltransferase | Glycerol-3-phosphate + fa1coa → CoA + 1-isotetradecanoyl-sn-glycerol 3-phosphate | cytosol | 2.3.1.15 | ABC_RS09825 and ABC_RS11990 | -
15-methyl-hexa-decanoyl-ACP:[acyl-carrier-protein] transferase | CoA + 2 H+ + 15-methyl-hexa-decanoyl-ACP ⇌ fa11coa + ACP | cytosol | 2.3.1.0 | ABC_RS11985 | -
isoheptadecanoyl-glycerol-3-phosphate O-acyltransferase | Glycerol-3-phosphate + fa11coa → CoA + 1-isoheptadecanoyl-sn-glycerol 3-phosphate | cytosol | 2.3.1.15 | ABC_RS09825 and ABC_RS11990 | -
isoheptadecanoyl-1-acylglycerol-3-phosphate O-acyltransferase | fa11coa + 1-isoheptadecanoyl-sn-glycerol 3-phosphate → CoA + H+ + 1,2-diisoheptadecanoyl-sn-glycerol 3-phosphate | cytosol | 2.3.1.51 | ABC_RS09805 | -
isoheptadecanoyl-Diacylglycerol kinase | ATP + 1,2-Diisoheptadecanoyl-sn-glycerol ⇌ ADP + 1,2-diisoheptadecanoyl-sn-glycerol 3-phosphate | cytosol | 2.7.1.107 | ABC_RS08800 | -
isoheptadecanoyl-phosphatidate cytidylyltransferase | CTP + 1,2-diisoheptadecanoyl-sn-glycerol 3-phosphate ⇌ PPi + H+ + CDP-1,2-diisoheptadecanoylglycerol | cytosol | 2.7.7.41 | ABC_RS11655 | -
isoheptadecanoyl-CDPdiacylglycerol:sn-glycerol-3-phosphate 3-phosphatidyltransferase | Glycerol-3-phosphate + CDP-1,2-diisoheptadecanoylglycerol ⇌ CMP + Diisoheptadecanoylphosphatidylglycerophosphate | cytosol | 2.7.8.5 | ABC_RS11480 | -
isoheptadecanoyl-Phosphatidylglycerophosphate phosphohydrolase | H2O + Diisoheptadecanoylphosphatidylglycerophosphate → Phosphate + H+ + Diisoheptadecanoylphosphatidylglycerol | cytosol | 3.1.3.27 | - | -
isoheptadecanoyl-CDPdiacylglycerol-serine O-phosphatidyltransferase | L-Serine + CDP-1,2-diisoheptadecanoylglycerol → CMP + 2 H+ + Diisoheptadecanoylphosphatidylserine | cytosol | 2.7.8.8 | - | -
isoheptadecanoyl-phosphatidylserine decarboxylase | 2 H+ + Diisoheptadecanoylphosphatidylserine → CO2 + Diisoheptadecanoylphosphatidylethanolamine | cytosol | 4.1.1.65 | - | -
3-methylbutanoyl-CoA:[acyl-carrier-protein] transferase | Isovaleryl-CoA + ACP ⇌ CoA + H+ + isovaleryl-ACP | cytosol | 2.3.1.0 | ABC_RS11985 | -
3-methylbutanoyl-ACP:malonyl-[acyl-carrier-protein] C-acyltransferase (decarboxylating) | Malonyl-acyl-carrierprotein- + isovaleryl-ACP → CO2 + ACP + 5-methyl-3-oxo-hexanoyl-ACP | cytosol | 2.3.1.0 | ABC_RS13285 and ABC_RS13280 | -
5-methyl-3-oxo-hexanoyl-ACP:NADP+ oxidoreductase | NADPH + H+ + 5-methyl-3-oxo-hexanoyl-ACP ⇌ NADP + 5-methyl-3-hydroxy-hexanoyl-ACP | cytosol | 1.1.1.0 | ABC_RS19455 and ABC_RS18295 and ABC_RS02020 and ABC_RS14235 and ABC_RS11980 | -
5-methyl-3-hydroxy-hexanoyl-ACP hydro-lyase | 5-methyl-3-hydroxy-hexanoyl-ACP → H2O + 5-methyl-trans-hex-2-enoyl-ACP | cytosol | 4.2.1.0 | - | -
5-methyl-trans-hex-2-enoyl-ACP:NADP+ oxidoreductase (A-specific) | NADPH + H+ + 5-methyl-trans-hex-2-enoyl-ACP → NADP + 5-methyl-hexanoyl-ACP | cytosol | 1.3.1.0 | ABC_RS06875 | -
5-methyl-hexanoyl-ACP:malonyl-[acyl-carrier-protein] C-acyltransferase (decarboxylating) | Malonyl-acyl-carrierprotein- + 5-methyl-hexanoyl-ACP → CO2 + ACP + 7-methyl-3-oxo-octanoyl-ACP | cytosol | 2.3.1.0 | ABC_RS13285 and ABC_RS13280 | -
7-methyl-3-oxo-octanoyl-ACP:NADP+ oxidoreductase | NADPH + H+ + 7-methyl-3-oxo-octanoyl-ACP ⇌ NADP + 7-methyl-3-hydroxy-octanoyl-ACP | cytosol | 1.1.1.0 | ABC_RS19455 and ABC_RS18295 and ABC_RS02020 and ABC_RS14235 and ABC_RS11980 | -
7-methyl-3-hydroxy-octanoyl-ACP hydro-lyase | 7-methyl-3-hydroxy-octanoyl-ACP → H2O + 7-methyl-trans-oct-2-enoyl-ACP | cytosol | 4.2.1.0 | - | -
7-methyl-trans-oct-2-enoyl-ACP:NAD+ oxidoreductase (A-specific) | NADH + H+ + 7-methyl-trans-oct-2-enoyl-ACP → NAD + 7-methyl-octanoyl-ACP | cytosol | 1.3.1.0 | ABC_RS13130 | -
7-methyl-octanoyl-ACP:malonyl-[acyl-carrier-protein] C-acyltransferase (decarboxylating) | Malonyl-acyl-carrierprotein- + 7-methyl-octanoyl-ACP → CO2 + ACP + 9-methyl-3-oxo-decanoyl-ACP | cytosol | 2.3.1.0 | ABC_RS13285 and ABC_RS13280 | -
9-methyl-3-oxo-decanoyl-ACP:NADP+ oxidoreductase | NADPH + H+ + 9-methyl-3-oxo-decanoyl-ACP ⇌ NADP + 9-methyl-3-hydroxy-decanoyl-ACP | cytosol | 1.1.1.0 | ABC_RS19455 and ABC_RS18295 and ABC_RS02020 and ABC_RS14235 and ABC_RS11980 | -
9-methyl-3-hydroxy-decanoyl-ACP hydro-lyase | 9-methyl-3-hydroxy-decanoyl-ACP → H2O + 9-methyl-trans-dec-2-enoyl-ACP | cytosol | 4.2.1.0 | - | -
9-methyl-trans-dec-2-enoyl-ACP:NAD+ oxidoreductase (A-specific) | NADH + H+ + 9-methyl-trans-dec-2-enoyl-ACP → NAD + 9-methyl-decanoyl-ACP | cytosol | 1.3.1.0 | ABC_RS13130 | -
9-methyl-decanoyl-ACP:malonyl-[acyl-carrier-protein] C-acyltransferase (decarboxylating) | Malonyl-acyl-carrierprotein- + 9-methyl-decanoyl-ACP → CO2 + ACP + 11-methyl-3-oxo-dodecanoyl-ACP | cytosol | 2.3.1.0 | ABC_RS13285 and ABC_RS13280 | -
11-methyl-3-oxo-dodecanoyl-ACP:NADP+ oxidoreductase | NADPH + H+ + 11-methyl-3-oxo-dodecanoyl-ACP ⇌ NADP + 11-methyl-3-hydroxy-dodecanoyl-ACP | cytosol | 1.1.1.0 | ABC_RS19455 and ABC_RS18295 and ABC_RS02020 and ABC_RS14235 and ABC_RS11980 | -
11-methyl-3-hydroxy-dodecanoyl-ACP hydro-lyase | 11-methyl-3-hydroxy-dodecanoyl-ACP → H2O + 11-methyl-trans-dodec-2-enoyl-ACP | cytosol | 4.2.1.0 | - | -
11-methyl-trans-dodec-2-enoyl-ACP:NAD+ oxidoreductase (A-specific) | NADH + H+ + 11-methyl-trans-dodec-2-enoyl-ACP → NAD + 11-methyl-dodecanoyl-ACP | cytosol | 1.3.1.0 | ABC_RS13130 | -
11-methyl-dodecanoyl-ACP:malonyl-[acyl-carrier-protein] C-acyltransferase (decarboxylating) | Malonyl-acyl-carrierprotein- + 11-methyl-dodecanoyl-ACP → CO2 + ACP + 13-methyl-3-oxo-tetra-decanoyl-ACP | cytosol | 2.3.1.0 | ABC_RS13285 and ABC_RS13280 | -
13-methyl-3-oxo-tetra-decanoyl-ACP:NADP+ oxidoreductase | NADPH + H+ + 13-methyl-3-oxo-tetra-decanoyl-ACP ⇌ NADP + 13-methyl-3-hydroxy-tetra-decanoyl-ACP | cytosol | 1.1.1.0 | ABC_RS19455 and ABC_RS18295 and ABC_RS02020 and ABC_RS14235 and ABC_RS11980 | -
13-methyl-3-hydroxy-tetra-decanoyl-ACP hydro-lyase | 13-methyl-3-hydroxy-tetra-decanoyl-ACP → H2O + 13-methyl-trans-tetra-dec-2-enoyl-ACP | cytosol | 4.2.1.0 | - | -
13-methyl-trans-tetra-dec-2-enoyl-ACP:NAD+ oxidoreductase (A-specific) | NADH + H+ + 13-methyl-trans-tetra-dec-2-enoyl-ACP → NAD + 13-methyl-tetra-decanoyl-ACP | cytosol | 1.3.1.0 | ABC_RS13130 | -
13-methyl-tetra-decanoyl-ACP:malonyl-[acyl-carrier-protein] C-acyltransferase (decarboxylating) | Malonyl-acyl-carrierprotein- + 13-methyl-tetra-decanoyl-ACP → CO2 + ACP + 15-methyl-3-oxo-hexa-decanoyl-ACP | cytosol | 2.3.1.0 | ABC_RS13285 and ABC_RS13280 | -
15-methyl-3-oxo-hexa-decanoyl-ACP:NADP+ oxidoreductase | NADPH + H+ + 15-methyl-3-oxo-hexa-decanoyl-ACP ⇌ NADP + 15-methyl-3-hydroxy-hexa-decanoyl-ACP | cytosol | 1.1.1.0 | ABC_RS19455 and ABC_RS18295 and ABC_RS02020 and ABC_RS14235 and ABC_RS11980 | -
15-methyl-3-hydroxy-hexa-decanoyl-ACP hydro-lyase | 15-methyl-3-hydroxy-hexa-decanoyl-ACP → H2O + 15-methyl-trans-hexa-dec-2-enoyl-ACP | cytosol | 4.2.1.0 | - | -
15-methyl-trans-hexa-dec-2-enoyl-ACP:NADP+ oxidoreductase (A-specific) | NADPH + H+ + 15-methyl-trans-hexa-dec-2-enoyl-ACP → NADP + 15-methyl-hexa-decanoyl-ACP | cytosol | 1.3.1.0 | ABC_RS06875 | -
15-methyl-trans-hexa-dec-2-enoyl-ACP:NAD+ oxidoreductase (A-specific) | NADH + H+ + 15-methyl-trans-hexa-dec-2-enoyl-ACP → NAD + 15-methyl-hexa-decanoyl-ACP | cytosol | 1.3.1.0 | ABC_RS13130 | -
13-methyl-trans-tetra-dec-2-enoyl-ACP:NADP+ oxidoreductase (A-specific) | NADPH + H+ + 13-methyl-trans-tetra-dec-2-enoyl-ACP → NADP + 13-methyl-tetra-decanoyl-ACP | cytosol | 1.3.1.0 | ABC_RS06875 | -
11-methyl-trans-dodec-2-enoyl-ACP:NADP+ oxidoreductase (A-specific) | NADPH + H+ + 11-methyl-trans-dodec-2-enoyl-ACP → NADP + 11-methyl-dodecanoyl-ACP | cytosol | 1.3.1.0 | ABC_RS06875 | -
9-methyl-trans-dec-2-enoyl-ACP:NADP+ oxidoreductase (A-specific) | NADPH + H+ + 9-methyl-trans-dec-2-enoyl-ACP → NADP + 9-methyl-decanoyl-ACP | cytosol | 1.3.1.0 | ABC_RS06875 | -
7-methyl-trans-oct-2-enoyl-ACP:NADP+ oxidoreductase (A-specific) | NADPH + H+ + 7-methyl-trans-oct-2-enoyl-ACP → NADP + 7-methyl-octanoyl-ACP | cytosol | 1.3.1.0 | ABC_RS06875 | -
5-methyl-trans-hex-2-enoyl-ACP:NAD+ oxidoreductase (A-specific) | NADH + H+ + 5-methyl-trans-hex-2-enoyl-ACP → NAD + 5-methyl-hexanoyl-ACP | cytosol | 1.3.1.0 | ABC_RS13130 | -
4-methyl-3-oxo-pentanoyl-ACP:NADP+ oxidoreductase | NADPH + H+ + 4-methyl-3-oxo-pentanoyl-ACP ⇌ NADP + 4-methyl-3-hydroxy-pentanoyl-ACP | cytosol | 1.1.1.0 | ABC_RS19455 and ABC_RS18295 and ABC_RS02020 and ABC_RS14235 and ABC_RS11980 | -
4-methyl-3-oxo-hexanoyl-ACP:NADP+ oxidoreductase | NADPH + H+ + 4-methyl-3-oxo-hexanoyl-ACP ⇌ NADP + 4-methyl-3-hydroxy-hexanoyl-ACP | cytosol | 1.1.1.0 | ABC_RS19455 and ABC_RS18295 and ABC_RS02020 and ABC_RS14235 and ABC_RS11980 | -
4-methyl-3-hydroxy-hexanoyl-ACP hydro-lyase | 4-methyl-3-hydroxy-hexanoyl-ACP → H2O + 4-methyl-trans-hex-2-enoyl-ACP | cytosol | 4.2.1.0 | - | -
4-methyl-trans-hex-2-enoyl-ACP:NADP+ oxidoreductase (A-specific) | NADPH + H+ + 4-methyl-trans-hex-2-enoyl-ACP → NADP + 4-methyl-hexanoyl-ACP | cytosol | 1.3.1.0 | ABC_RS06875 | -
4-methyl-hexanoyl-ACP:malonyl-[acyl-carrier-protein] C-acyltransferase (decarboxylating) | Malonyl-acyl-carrierprotein- + 4-methyl-hexanoyl-ACP → CO2 + ACP + 6-methyl-3-oxo-octanoyl-ACP | cytosol | 2.3.1.0 | ABC_RS13285 and ABC_RS13280 | -
6-methyl-3-oxo-octanoyl-ACP:NADP+ oxidoreductase | NADPH + H+ + 6-methyl-3-oxo-octanoyl-ACP ⇌ NADP + 6-methyl-3-hydroxy-octanoyl-ACP | cytosol | 1.1.1.0 | ABC_RS19455 and ABC_RS18295 and ABC_RS02020 and ABC_RS14235 and ABC_RS11980 | -
6-methyl-3-hydroxy-octanoyl-ACP hydro-lyase | 6-methyl-3-hydroxy-octanoyl-ACP → H2O + 6-methyl-trans-oct-2-enoyl-ACP | cytosol | 4.2.1.0 | - | -
6-methyl-trans-oct-2-enoyl-ACP:NAD+ oxidoreductase (A-specific) | NADH + H+ + 6-methyl-trans-oct-2-enoyl-ACP → NAD + 6-methyl-octanoyl-ACP | cytosol | 1.3.1.0 | ABC_RS13130 | -
6-methyl-octanoyl-ACP:malonyl-[acyl-carrier-protein] C-acyltransferase (decarboxylating) | Malonyl-acyl-carrierprotein- + 6-methyl-octanoyl-ACP → CO2 + ACP + 8-methyl-3-oxo-decanoyl-ACP | cytosol | 2.3.1.0 | ABC_RS13285 and ABC_RS13280 | -
8-methyl-3-oxo-decanoyl-ACP:NADP+ oxidoreductase | NADPH + H+ + 8-methyl-3-oxo-decanoyl-ACP ⇌ NADP + 8-methyl-3-hydroxy-decanoyl-ACP | cytosol | 1.1.1.0 | ABC_RS19455 and ABC_RS18295 and ABC_RS02020 and ABC_RS14235 and ABC_RS11980 | -
8-methyl-3-hydroxy-decanoyl-ACP hydro-lyase | 8-methyl-3-hydroxy-decanoyl-ACP → H2O + 8-methyl-trans-dec-2-enoyl-ACP | cytosol | 4.2.1.0 | - | -
8-methyl-trans-dec-2-enoyl-ACP:NAD+ oxidoreductase (A-specific) | NADH + H+ + 8-methyl-trans-dec-2-enoyl-ACP → NAD + 8-methyl-decanoyl-ACP | cytosol | 1.3.1.0 | ABC_RS13130 | -
8-methyl-decanoyl-ACP:malonyl-[acyl-carrier-protein] C-acyltransferase (decarboxylating) | Malonyl-acyl-carrierprotein- + 8-methyl-decanoyl-ACP → CO2 + ACP + 10-methyl-3-oxo-dodecanoyl-ACP | cytosol | 2.3.1.0 | ABC_RS13285 and ABC_RS13280 | -
10-methyl-3-oxo-dodecanoyl-ACP:NADP+ oxidoreductase | NADPH + H+ + 10-methyl-3-oxo-dodecanoyl-ACP ⇌ NADP + 10-methyl-3-hydroxy-dodecanoyl-ACP | cytosol | 1.1.1.0 | ABC_RS19455 and ABC_RS18295 and ABC_RS02020 and ABC_RS14235 and ABC_RS11980 | -
10-methyl-3-hydroxy-dodecanoyl-ACP hydro-lyase | 10-methyl-3-hydroxy-dodecanoyl-ACP → H2O + 10-methyl-trans-dodec-2-enoyl-ACP | cytosol | 4.2.1.0 | - | -
10-methyl-trans-dodec-2-enoyl-ACP:NADP+ oxidoreductase (A-specific) | NADPH + H+ + 10-methyl-trans-dodec-2-enoyl-ACP → NADP + 10-methyl-dodecanoyl-ACP | cytosol | 1.3.1.0 | ABC_RS06875 | -
10-methyl-dodecanoyl-ACP:malonyl-[acyl-carrier-protein] C-acyltransferase (decarboxylating) | Malonyl-acyl-carrierprotein- + 10-methyl-dodecanoyl-ACP → CO2 + ACP + 12-methyl-3-oxo-tetra-decanoyl-ACP | cytosol | 2.3.1.0 | ABC_RS13285 and ABC_RS13280 | -
12-methyl-3-oxo-tetra-decanoyl-ACP:NADP+ oxidoreductase | NADPH + H+ + 12-methyl-3-oxo-tetra-decanoyl-ACP ⇌ NADP + 12-methyl-3-hydroxy-tetra-decanoyl-ACP | cytosol | 1.1.1.0 | ABC_RS19455 and ABC_RS18295 and ABC_RS02020 and ABC_RS14235 and ABC_RS11980 | -
12-methyl-3-hydroxy-tetra-decanoyl-ACP hydro-lyase | 12-methyl-3-hydroxy-tetra-decanoyl-ACP → H2O + 12-methyl-trans-tetra-dec-2-enoyl-ACP | cytosol | 4.2.1.0 | - | -
12-methyl-trans-tetra-dec-2-enoyl-ACP:NAD+ oxidoreductase (A-specific) | NADH + H+ + 12-methyl-trans-tetra-dec-2-enoyl-ACP → NAD + 12-methyl-tetra-decanoyl-ACP | cytosol | 1.3.1.0 | ABC_RS13130 | -
12-methyl-tetra-decanoyl-ACP:malonyl-[acyl-carrier-protein] C-acyltransferase (decarboxylating) | Malonyl-acyl-carrierprotein- + 12-methyl-tetra-decanoyl-ACP → CO2 + ACP + 14-methyl-3-oxo-hexa-decanoyl-ACP | cytosol | 2.3.1.0 | ABC_RS13285 and ABC_RS13280 | -
14-methyl-3-oxo-hexa-decanoyl-ACP:NADP+ oxidoreductase | NADPH + H+ + 14-methyl-3-oxo-hexa-decanoyl-ACP ⇌ NADP + 14-methyl-3-hydroxy-hexa-decanoyl-ACP | cytosol | 1.1.1.0 | ABC_RS19455 and ABC_RS18295 and ABC_RS02020 and ABC_RS14235 and ABC_RS11980 | -
14-methyl-3-hydroxy-hexa-decanoyl-ACP hydro-lyase | 14-methyl-3-hydroxy-hexa-decanoyl-ACP → H2O + 14-methyl-trans-hexa-dec-2-enoyl-ACP | cytosol | 4.2.1.0 | - | -
14-methyl-trans-hexa-dec-2-enoyl-ACP:NADP+ oxidoreductase (A-specific) | NADPH + H+ + 14-methyl-trans-hexa-dec-2-enoyl-ACP → NADP + 14-methyl-hexa-decanoyl-ACP | cytosol | 1.3.1.0 | ABC_RS06875 | -
14-methyl-trans-hexa-dec-2-enoyl-ACP:NAD+ oxidoreductase (A-specific) | NADH + H+ + 14-methyl-trans-hexa-dec-2-enoyl-ACP → NAD + 14-methyl-hexa-decanoyl-ACP | cytosol | 1.3.1.0 | ABC_RS13130 | -
12-methyl-trans-tetra-dec-2-enoyl-ACP:NADP+ oxidoreductase (A-specific) | NADPH + H+ + 12-methyl-trans-tetra-dec-2-enoyl-ACP → NADP + 12-methyl-tetra-decanoyl-ACP | cytosol | 1.3.1.0 | ABC_RS06875 | -
10-methyl-trans-dodec-2-enoyl-ACP:NAD+ oxidoreductase (A-specific) | NADH + H+ + 10-methyl-trans-dodec-2-enoyl-ACP → NAD + 10-methyl-dodecanoyl-ACP | cytosol | 1.3.1.0 | ABC_RS13130 | -
8-methyl-trans-dec-2-enoyl-ACP:NADP+ oxidoreductase (A-specific) | NADPH + H+ + 8-methyl-trans-dec-2-enoyl-ACP → NADP + 8-methyl-decanoyl-ACP | cytosol | 1.3.1.0 | ABC_RS06875 | -
6-methyl-trans-oct-2-enoyl-ACP:NADP+ oxidoreductase (A-specific) | NADPH + H+ + 6-methyl-trans-oct-2-enoyl-ACP → NADP + 6-methyl-octanoyl-ACP | cytosol | 1.3.1.0 | ABC_RS06875 | -
4-methyl-trans-hex-2-enoyl-ACP:NAD+ oxidoreductase (A-specific) | NADH + H+ + 4-methyl-trans-hex-2-enoyl-ACP → NAD + 4-methyl-hexanoyl-ACP | cytosol | 1.3.1.0 | ABC_RS13130 | -
isohexadecanoyl-lipoteichoic acid synthesis (n=24), linked, unsubstituted | 24 CDPglycerol + Diglucosyl-1,2 diisohexadecanoylglycerol ⇌ 24 CMP + 24 H+ + Isohexadecanoyllipoteichoic acid (n=24), linked, unsubstituted | cytosol | 2.7.8.12 | ABC_RS16120 and ABC_RS16135 | -
isohexadecanoyl-lipoteichoic acid synthesis (n=24), linked, glucose substituted | 24 UDP-glucose + Isohexadecanoyllipoteichoic acid (n=24), linked, unsubstituted ⇌ 24 UDP + Isohexadecanoyllipoteichoic acid (n=24), linked, glucose substituted | cytosol | 2.4.1.52 | ABC_RS07875 and ABC_RS10915 and ABC_RS05230 | -